One subsystem of 32021.6 (emmamglass/PATHGENN), a genome-scale metabolic model of Campylobacter jejuni subsp. doylei: 10 reactions and 11 genes.
The model file names no subsystems; reactions are grouped by the subsystem or pathway that their identifiers have in BiGG, VMH, KEGG or MetaCyc, so a group may be only a fragment of its pathway.
Identifiers like cjd:JJD26997_1950 are KEGG genes, often of other species, which seem to stand in for this genome's matching genes.

1. Phosphoribosyladenosine Triphosphate:Pyrophosphate Phosphoribosyltransferase, EC 2.4.2.17
   ATP + PRPP => PPi + H+ + Phosphoribosyl-ATP  (cytosol)
   Genes: cjd:JJD26997_1950

2. Phosphoribosyl-Atp Pyrophosphatase, EC 3.6.1.31
   Phosphoribosyl-ATP + H2O => Phosphoribosyl-AMP + PPi + 2 H+  (cytosol)
   Genes: cjd:JJD26997_1958

3. 1-(5-phospho-D-ribosyl)-AMP 1,6-hydrolase, EC 3.5.4.19
   H2O + Phosphoribosyl-AMP <=> phosphoribosylformiminoaicar-phosphate  (cytosol)
   Genes: cjd:JJD26997_1958

4. 1-(5-Phosphoribosyl)-5-[(5-Phosphoribosylamino)Methylideneamino]Imidazole-4-Carboxamide Ketol-Isomerase, EC 5.3.1.16
   phosphoribosylformiminoaicar-phosphate <=> phosphoribulosylformimino-AICAR-phosphate  (cytosol)
   Genes: cjd:JJD26997_1956

5. GLUTAMIDOTRANS-RXN, EC 2.4.2.-, 4.1.3.-, 4.3.2.10
   L-Glutamine + phosphoribulosylformimino-AICAR-phosphate => L-Glutamate + D-erythro-imidazol-glycerol-phosphate + AICAR + H+  (cytosol)
   Genes: cjd:JJD26997_0399 or cjd:JJD26997_0401 or cjd:JJD26997_1957 or cjd:JJD26997_1955

6. 5-Amino-2-oxopentanoate:2-oxoglutarate aminotransferase, EC 2.6.1.9
   imidazole acetol-phosphate + L-Glutamate <=> L-histidinol-phosphate + 2-Oxoglutarate  (cytosol)
   Genes: cjd:JJD26997_1646

7. HISTIDPHOS-RXN, EC 3.1.3.15
   H2O + L-histidinol-phosphate => Phosphate + L-Histidinol  (cytosol)
   Genes: cjd:JJD26997_1952

8. Histidinol dehydrogenase, EC 1.1.1.23
   L-Histidinol + NAD <=> NADH + H+ + L-Histidinal  (cytosol)
   Genes: tpi:TREPR_3204 or cjd:JJD26997_1951

9. Histidinal dehydrogenase, EC 1.1.1.23
   NAD + L-Histidinal + H2O <=> NADH + L-Histidine + 2 H+  (cytosol)
   Genes: tpi:TREPR_3204 or cjd:JJD26997_1951

10. D-erythro-1-(Imidazol-4-yl)glycerol 3-phosphate hydro-lyase, EC 4.2.1.19
   D-erythro-imidazol-glycerol-phosphate => H2O + imidazole acetol-phosphate  (cytosol)
   Genes: cjd:JJD26997_1952

Subsystem: Histidine metabolism